One subsystem of ecModel_batch (SysBioChalmers/EnzymeConstrained_humanModels), a genome-scale metabolic model of Homo sapiens: 43 reactions and 17 genes.

- ATP + H+ + selenate -> pmet_HMR_7128 in the cytosol. (arm), encoded by PAPSS1 or PAPSS2.
- 6.3131e-05 prot_O43252 [extracellular] + pmet_HMR_7128 [cytosol] -> adenylylselenate [cytosol] + PPi [cytosol]. (No1), encoded by PAPSS1.
- adenylylselenate + ATP -> pmet_HMR_7129 in the cytosol. (arm), encoded by PAPSS1 or PAPSS2.
- 6.3131e-05 prot_O43252 [extracellular] + pmet_HMR_7129 [cytosol] -> 3-phosphoadenylylselenate [cytosol] + ADP [cytosol] + H+ [cytosol]. (No1), encoded by PAPSS1.
- 3-phosphoadenylylselenate + NADPH -> H+ + NADP+ + PAP + selenite in the cytosol. HMR_7130, no gene assigned.
- 4 H+ + 3 NADPH + selenite -> pmet_HMR_7131 in the cytosol. (arm), encoded by TXNRD2 or TXNRD3 or TXNRD1.
- 2.5025e-05 prot_Q9NNW7 [extracellular] + pmet_HMR_7131 [cytosol] -> 3 H2O [cytosol] + 3 NADP+ [cytosol] + selenide [cytosol]. (No1), encoded by TXNRD2.
- alanine [cytosol] + H+ [cytosol] + pyridoxal-phosphate [cytosol] + selenide [cytosol] + 6.0386e-06 prot_Q96I15 [extracellular] -> pyridoxine-phosphate [cytosol] + selenocysteine [cytosol]. (No1), encoded by SCLY.
- pyridoxine-phosphate [cytosol] + selenocysteine [cytosol] + 6.0386e-06 prot_Q96I15 [extracellular] -> alanine [cytosol] + H+ [cytosol] + pyridoxal-phosphate [cytosol] + selenide [cytosol]. (reversible) (No1), encoded by SCLY.
- 3 H2O + 3 NADP+ + selenide -> pmet_HMR_7131_REV in the cytosol. (reversible) (arm), encoded by TXNRD2 or TXNRD3 or TXNRD1.
- 5.9647e-06 prot_Q9NNW7 [extracellular] + pmet_HMR_7131_REV [cytosol] -> 4 H+ [cytosol] + 3 NADPH [cytosol] + selenite [cytosol]. (reversible) (No1), encoded by TXNRD2.
- 5.9647e-06 prot_Q86VQ6 [extracellular] + pmet_HMR_7131_REV [cytosol] -> 4 H+ [cytosol] + 3 NADPH [cytosol] + selenite [cytosol]. (reversible) (No2), encoded by TXNRD3.
- 5.9647e-06 prot_Q16881 [extracellular] + pmet_HMR_7131_REV [cytosol] -> 4 H+ [cytosol] + 3 NADPH [cytosol] + selenite [cytosol]. (reversible) (No3), encoded by TXNRD1.
- SAM + selenocysteine -> H+ + SAH + se-methyl-L-selenocysteine in the cytosol. (reversible) (EC 2.1.1.9), no gene assigned.
- H+ + SAH + se-methyl-L-selenocysteine -> SAM + selenocysteine in the cytosol. HMR_7140 (EC 2.1.1.9), no gene assigned.
- 2-oxobutyrate [cytosol] + H+ [cytosol] + NH3 [cytosol] + selenocysteine [cytosol] + 3.7037e-05 prot_P32929 [extracellular] -> H2O [cytosol] + selenocystathionine [cytosol]. (reversible) (No1), encoded by CTH.
- H2O [cytosol] + selenocystathionine [cytosol] + 3.7037e-05 prot_P32929 [extracellular] -> 2-oxobutyrate [cytosol] + H+ [cytosol] + NH3 [cytosol] + selenocysteine [cytosol]. (No1), encoded by CTH.
- 2-oxobutyrate [cytosol] + H+ [cytosol] + methaneselenol [cytosol] + NH3 [cytosol] + 3.7037e-05 prot_P32929 [extracellular] -> H2O [cytosol] + selenomethionine [cytosol]. (reversible) (No1), encoded by CTH.
- H2O [cytosol] + selenomethionine [cytosol] + 3.7037e-05 prot_P32929 [extracellular] -> 2-oxobutyrate [cytosol] + H+ [cytosol] + methaneselenol [cytosol] + NH3 [cytosol]. (No1), encoded by CTH.
- H+ [cytosol] + NADPH [cytosol] + O2 [cytosol] + selenomethionine [cytosol] + 1.177e-05 prot_P49326 [extracellular] -> H2O [cytosol] + NADP+ [cytosol] + selenomethionine-se-oxide [cytosol]. (No1), encoded by FMO5.
- ATP + H2O + selenomethionine -> pmet_HMR_7139 in the cytosol. (arm), encoded by MAT2B or MAT2A.
- 3.1458 prot_Q9NZL9 [extracellular] + pmet_HMR_7139 [cytosol] -> Pi [cytosol] + PPi [cytosol] + se-adenosylselenomethionine [cytosol]. (No1), encoded by MAT2B.
- Pi + PPi + se-adenosylselenomethionine -> pmet_HMR_7139_REV in the cytosol. (reversible) (arm), encoded by MAT2B or MAT2A.
- 4.1708e-07 prot_Q9NZL9 [extracellular] + pmet_HMR_7139_REV [cytosol] -> ATP [cytosol] + H2O [cytosol] + selenomethionine [cytosol]. (reversible) (No1), encoded by MAT2B.
- 4.1708e-07 prot_P31153 [extracellular] + pmet_HMR_7139_REV [cytosol] -> ATP [cytosol] + H2O [cytosol] + selenomethionine [cytosol]. (reversible) (No2), encoded by MAT2A.
- 3.1458 prot_P31153 [extracellular] + pmet_HMR_7139 [cytosol] -> Pi [cytosol] + PPi [cytosol] + se-adenosylselenomethionine [cytosol]. (No2), encoded by MAT2A.
- H2O [cytosol] + se-methyl-L-selenocysteine [cytosol] + 6.0386e-06 prot_Q96I15 [extracellular] -> H+ [cytosol] + methaneselenol [cytosol] + NH3 [cytosol] + pyruvate [cytosol]. (No1), encoded by SCLY.
- 2.5025e-05 prot_Q86VQ6 [extracellular] + pmet_HMR_7131 [cytosol] -> 3 H2O [cytosol] + 3 NADP+ [cytosol] + selenide [cytosol]. (No2), encoded by TXNRD3.
- 2.5025e-05 prot_Q16881 [extracellular] + pmet_HMR_7131 [cytosol] -> 3 H2O [cytosol] + 3 NADP+ [cytosol] + selenide [cytosol]. (No3), encoded by TXNRD1.
- 6.3131e-05 prot_O95340 [extracellular] + pmet_HMR_7129 [cytosol] -> 3-phosphoadenylylselenate [cytosol] + ADP [cytosol] + H+ [cytosol]. (No2), encoded by PAPSS2.
- 6.3131e-05 prot_O95340 [extracellular] + pmet_HMR_7128 [cytosol] -> adenylylselenate [cytosol] + PPi [cytosol]. (No2), encoded by PAPSS2.
- DNA + se-adenosylselenomethionine -> pmet_HMR_8640 in the nucleus. (arm), encoded by (DNMT3B and DNMT1) or TRDMT1 or DNMT3A.
- 0.021368 prot_P26358 [extracellular] + 0.021368 prot_Q9UBC3 [extracellular] + pmet_HMR_8640 [nucleus] -> DNA-5-methylcytosine [nucleus] + H+ [nucleus] + se-adenosyl-L-selenohomocysteine [nucleus]. (No1), encoded by DNMT3B and DNMT1.
- 0.021368 prot_O14717 [extracellular] + pmet_HMR_8640 [nucleus] -> DNA-5-methylcytosine [nucleus] + H+ [nucleus] + se-adenosyl-L-selenohomocysteine [nucleus]. (No2), encoded by TRDMT1.
- 0.021368 prot_Q9Y6K1 [extracellular] + pmet_HMR_8640 [nucleus] -> DNA-5-methylcytosine [nucleus] + H+ [nucleus] + se-adenosyl-L-selenohomocysteine [nucleus]. (No3), encoded by DNMT3A.
- H2O + se-adenosyl-L-selenohomocysteine -> pmet_HMR_7136 in the cytosol. (arm), encoded by AHCY or AHCYL2 or AHCYL1.
- 4.1671e-08 prot_P23526 [extracellular] + pmet_HMR_7136 [cytosol] -> adenosine [cytosol] + selenohomocysteine [cytosol]. (No1), encoded by AHCY.
- adenosine + selenohomocysteine -> pmet_HMR_7136_REV in the cytosol. (reversible) (arm), encoded by AHCY or AHCYL2 or AHCYL1.
- 4.1671e-08 prot_P23526 [extracellular] + pmet_HMR_7136_REV [cytosol] -> H2O [cytosol] + se-adenosyl-L-selenohomocysteine [cytosol]. (reversible) (No1), encoded by AHCY.
- 4.1671e-08 prot_Q96HN2 [extracellular] + pmet_HMR_7136_REV [cytosol] -> H2O [cytosol] + se-adenosyl-L-selenohomocysteine [cytosol]. (reversible) (No2), encoded by AHCYL2.
- 4.1671e-08 prot_O43865 [extracellular] + pmet_HMR_7136_REV [cytosol] -> H2O [cytosol] + se-adenosyl-L-selenohomocysteine [cytosol]. (reversible) (No3), encoded by AHCYL1.
- 4.1671e-08 prot_Q96HN2 [extracellular] + pmet_HMR_7136 [cytosol] -> adenosine [cytosol] + selenohomocysteine [cytosol]. (No2), encoded by AHCYL2.
- 4.1671e-08 prot_O43865 [extracellular] + pmet_HMR_7136 [cytosol] -> adenosine [cytosol] + selenohomocysteine [cytosol]. (No3), encoded by AHCYL1.

Genes: PAPSS1, PAPSS2, TXNRD2, TXNRD3, TXNRD1, SCLY, CTH, AHCY, AHCYL2, AHCYL1, FMO5, MAT2B, MAT2A, DNMT3B, DNMT1, TRDMT1, DNMT3A

Subsystem: Metabolism of other amino acids